Vitamin B6 metabolism in Setaria italica
Subsystem of Setaria_italica_SEED_model (dengxiao01/model_contorl), a genome-scale metabolic model of Setaria italica. It holds 14 reactions and 3 genes.
The model file names no subsystems; reactions are grouped by the subsystem or pathway that their identifiers have in BiGG, VMH, KEGG or MetaCyc, so a group may be only a fragment of its pathway.

reaction | equation | compartment | EC | gene rule | PMID
Pyridoxine:NADP+ 4-oxidoreductase | NADP + Pyridoxol <=> NADPH + H+ + Pyridoxal | cytosol_0 | 1.1.1.65 | Si036182m | -
pyridoxal-5'-phosphate phosphohydrolase | H2O + Pyridoxal phosphate <=> Phosphate + Pyridoxal | cytosol_0 | 3.1.3.74 | unknown gene | -
ATP:pyridoxal 5'-phosphotransferase | ATP + Pyridoxal => ADP + Pyridoxal phosphate + H+ | cytosol_0 | 2.7.1.35 | Si022360m | -
Pyridoxamine:pyruvate aminotransferase | Pyruvate + PM <=> L-Alanine + Pyridoxal | cytosol_0 | 2.6.1.30 | unknown gene | -
Pyridoxine:NADP+ 4-oxidoreductase | NADP + Pyridoxol <=> NADPH + H+ + Pyridoxal | stroma_0 | 1.1.1.65 | Si036182m | -
ATP:pyridoxal 5'-phosphotransferase | ATP + Pyridoxal => ADP + Pyridoxal phosphate + H+ | stroma_0 | 2.7.1.35 | Si022360m | -
ATP pyridoxine 5 phosphotransferase | ATP + Pyridoxol => ADP + H+ + Pyridoxine phosphate | cytosol_0 | 2.7.1.-, 2.7.1.35 | Si022360m | -
Pyridoxine 5-phosphate:oxygen oxidoreductase (deaminating) | O2 + Pyridoxine phosphate => Pyridoxal phosphate + H2O2 | cytosol_0 | 1.4.3.5 | Si035010m | -
ATP pyridoxine 5 phosphotransferase d0 | ATP + Pyridoxol => ADP + H+ + Pyridoxine phosphate | stroma_0 | 2.7.1.-, 2.7.1.35 | Si022360m | -
Pyridoxine 5-phosphate:oxygen oxidoreductase (deaminating) | O2 + Pyridoxine phosphate => Pyridoxal phosphate + H2O2 | stroma_0 | 1.4.3.5 | Si035010m | -
ATP:pyridoxal 5'-phosphotransferase | ATP + PM => ADP + H+ + Pyridoxamine phosphate | cytosol_0 | 2.7.1.35 | Si022360m | -
Pyridoxamine-5'-phosphate:oxygen oxidoreductase (deaminating) | H2O + O2 + Pyridoxamine phosphate => NH3 + Pyridoxal phosphate + H2O2 | cytosol_0 | 1.4.3.5 | Si035010m | -
ATP:pyridoxal 5'-phosphotransferase | ATP + PM => ADP + H+ + Pyridoxamine phosphate | stroma_0 | 2.7.1.35 | Si022360m | -
Pyridoxamine-5'-phosphate:oxygen oxidoreductase (deaminating) | H2O + O2 + Pyridoxamine phosphate => NH3 + Pyridoxal phosphate + H2O2 | stroma_0 | 1.4.3.5 | Si035010m | -

Genes: Si022360m, Si035010m, Si036182m